# Sulfur cycle - Chelonoidis abingdonii (Abingdon island giant tortoise)
KEGG pathway cabi01320
Organism: Chelonoidis abingdonii (Abingdon island giant tortoise) (Eukaryotes > Animals > Reptiles > Testudines)
Derived from the reference map by orthology, which does not show that the pathway is active here.
Class: Pathway map

Sulfur is one of the six most common chemical elements CHNOPS that constitute living organisms. This map shows a biogeochemical cycle of sulfur compounds and how different microorganisms are responsible for chemical transformations under different environments including atmospheric, hydrospheric and lithospheric environments. Details of chemical reactions and responsible enzymes are shown in map00920 for Sulfur metabolism. Here chemical transformations are represented by KEGG modules, including sulfur reduction from elemental sulfur to hydrogen sulfide by sulfur-reducing bacteria and archaea, sulfide oxidation from hydrogen sulfide to elemental sulfur by sulfur-oxidizing phototrophs, sulfur oxidataion from thiosulfate to sulfate by sulfur-oxidizing chemotrophs, dissimilatory sulfate reduction by sulfate-reducing bacteria and archaea, and assimilatory sulfate reduction by both prokaryotes and eukaryotes excluding animals.

Reactions:
Sulfate => Adenylyl sulfate. ATP + Sulfate <=> Diphosphate + Adenylyl sulfate (R00529, EC 2.7.7.4). Catalysed by 3'-phosphoadenosine 5'-phosphosulfate synthase: PAPSS2 (116819001), PAPSS1 (116837667).
Adenylyl sulfate => 3'-Phosphoadenylyl sulfate. ATP + Adenylyl sulfate <=> ADP + 3'-Phosphoadenylyl sulfate (R00509, EC 2.7.1.25). Catalysed by 3'-phosphoadenosine 5'-phosphosulfate synthase: PAPSS2, PAPSS1.
